Shewanella_baltica_S15_bc12_testmultiplegenomes (TheMEMOLab/SalmonMicrobialGenomeAtlas_SMGA): Terpenoid backbone biosynthesis
Organism: Shewanella baltica
8 reactions and 8 genes.
The model file names no subsystems; reactions are grouped by the subsystem or pathway that their identifiers have in BiGG, VMH, KEGG or MetaCyc, so a group may be only a fragment of its pathway.

1. CTP 2 C Methyl D erythritol 4 phosphate cytidylyltransferase, EC 2.7.7.60
   CTP + 2-C-methyl-D-erythritol 4-phosphate → Diphosphate + 4-(cytidine 5'-diphospho)-2-C-methyl-D-erythritol  (cytosol)
   Genes: Shewanella_baltica_S15_bc12__testmultiplegenomes.RAST.CDS.1188

2. ATP 4 Cytidine 5 diphospho 2 C methyl D erythritol 2 phosphotransferase, EC 2.7.1.148
   ATP + 4-(cytidine 5'-diphospho)-2-C-methyl-D-erythritol → H+ + ADP + 2-phospho-4-(cytidine 5'-diphospho)-2-C-methyl-D-erythritol  (cytosol)
   Genes: Shewanella_baltica_S15_bc12__testmultiplegenomes.RAST.CDS.754

3. 2 Phospho 4 cytidine 5 diphospho 2 C methyl D erythritol CMP lyase cyclizing, EC 4.6.1.12
   2-phospho-4-(cytidine 5'-diphospho)-2-C-methyl-D-erythritol ⇌ CMP + 2-C-methyl-D-erythritol 2,4-cyclodiphosphate  (cytosol)
   Genes: Shewanella_baltica_S15_bc12__testmultiplegenomes.RAST.CDS.1189

4. 1 Deoxy D xylulose 5 phosphate isomeroreductase, EC 1.1.1.267
   NADP+ + 2-C-methyl-D-erythritol 4-phosphate ⇌ H+ + NADPH + 1-deoxy-D-xylulose 5-phosphate  (cytosol)
   Genes: Shewanella_baltica_S15_bc12__testmultiplegenomes.RAST.CDS.1478

5. isopentenyl diphosphate NADP plus oxidoreductase, EC 1.17.1.2
   H+ + NADPH + 1-hydroxy-2-methyl-2-(E)-butenyl 4-diphosphate → H2O + NADP+ + Isopentenyl diphosphate  (cytosol)
   Genes: Shewanella_baltica_S15_bc12__testmultiplegenomes.RAST.CDS.3385 or Shewanella_baltica_S15_bc12__testmultiplegenomes.RAST.CDS.3384

6. Geranyl diphosphate isopentenyl diphosphate geranyltrans transferase, EC 2.5.1.10
   Isopentenyl diphosphate + Geranyl diphosphate → H+ + Diphosphate + Farnesyl diphosphate  (cytosol)
   Genes: Shewanella_baltica_S15_bc12__testmultiplegenomes.RAST.CDS.1346

7. 2E 6E farnesyl diphosphate isopentenyl diphosphate farnesyltranstransferase adding 5 isopentenyl units, EC 2.5.1.90
   5 Isopentenyl diphosphate + Farnesyl diphosphate → 5 H+ + 5 Diphosphate + All-trans-Octaprenyl diphosphate  (cytosol)
   Genes: Shewanella_baltica_S15_bc12__testmultiplegenomes.RAST.CDS.3477

8. R08210, EC 1.17.1.2
   H+ + NADH + 1-hydroxy-2-methyl-2-(E)-butenyl 4-diphosphate → H2O + NAD+ + Dimethylallyl diphosphate  (cytosol)
   Genes: Shewanella_baltica_S15_bc12__testmultiplegenomes.RAST.CDS.3384 or Shewanella_baltica_S15_bc12__testmultiplegenomes.RAST.CDS.3385

Genes: Shewanella_baltica_S15_bc12__testmultiplegenomes.RAST.CDS.1346, Shewanella_baltica_S15_bc12__testmultiplegenomes.RAST.CDS.1188, Shewanella_baltica_S15_bc12__testmultiplegenomes.RAST.CDS.754, Shewanella_baltica_S15_bc12__testmultiplegenomes.RAST.CDS.1189, Shewanella_baltica_S15_bc12__testmultiplegenomes.RAST.CDS.1478, Shewanella_baltica_S15_bc12__testmultiplegenomes.RAST.CDS.3385, Shewanella_baltica_S15_bc12__testmultiplegenomes.RAST.CDS.3384, Shewanella_baltica_S15_bc12__testmultiplegenomes.RAST.CDS.3477